SRR9275357.asm1 (Gibbons-Lab/2021_microbiome_course_data): Lipid Metabolism
Organism: an organism or community that the file does not name
7 reactions and 3 genes.
The model file names no subsystems; reactions are grouped by the subsystem or pathway that their identifiers have in BiGG, VMH, KEGG or MetaCyc, so a group may be only a fragment of its pathway.

- D-Glucarate [extracellular space] ⇌ D-Glucarate [cytosol]. Transport by Glut-5 Transporter into Extracellular Space, no gene assigned.
- ATP + (R)-Glycerate → 3-Phospho-D-glycerate + ADP + H+ in the cytosol. Glycerate kinase, encoded by k141_19_18.
- Sn-Glycero-3-phosphocholine + H2O → Choline + Glycerol 3-phosphate + H+ in the extracellular space. Glycerophosphodiester phosphodiesterase (Glycerophosphocholine), encoded by k141_8_16.
- Glycerophosphoglycerol + H2O → Glycerol 3-phosphate + Glycerol + H+ in the extracellular space. Glycerophosphodiester phosphodiesterase (Glycerophosphoethanolamine), encoded by k141_8_16.
- Glycerophosphoserine + H2O → Glycerol 3-phosphate + H+ + L-Serine in the extracellular space. Glycerophosphodiester phosphodiesterase (Glycerophosphoserine), encoded by k141_8_16.
- Glycerophosphoglycerol [extracellular space] + H2O [cytosol] → Glycerol 3-phosphate [cytosol] + Glycerol [cytosol] + H+ [cytosol]. Glycerophosphodiester phosphodiesterase (Glycerophosphoglycerol), encoded by k141_8_16.
- H2O + Nicotinamide adenine dinucleotide ⇌ AMP + NMN + 2 H+ in the cytosol. NAD diphosphatase, peroxisomal, encoded by k141_18_80.

Genes: k141_19_18, k141_8_16, k141_18_80